Cell wall biosynthesis in Salmonella enterica subsp enterica serovar Poona str 2010K 2244
Subsystem of AGORA2 Salmonella enterica subsp enterica serovar Poona str 2010K 2244, a genome-scale metabolic model of Salmonella enterica subsp enterica serovar Poona str 2010K 2244, version 2.01. It holds 38 reactions and 37 genes.

- CMP + 2 proton + Plasmenylethanolamine <-> 1-Alkenyl-2-acylglycerol + CDP-ethanolamine(1-) in the cytosol. R07384, encoded by L095_RS0121775 or WP_000964138.1.
- Ethanolamine -> Acetaldehyde + Ammonium in the cytosol. Ethanolamine ammonia-lyase (EC 4.3.1.7), encoded by (WP_000769990.1 or L095_RS0112135) or L095_RS0112130 or (L095_RS0119375 or WP_000423763.1).
- Ethanolamine + hydrogenphosphate -> (2-Aminoethyl)phosphonate + Hydrogen peroxide in the cytosol. Ethanolamine phosphorylase (EC 4.99.1.-), encoded by L095_RS0116970 or L095_RS0117830.
- Acetyl-CoA + D-Glucosamine 1-phosphate -> N-Acetyl-D-glucosamine 1-phosphate + Coenzyme A + proton in the cytosol. glucosamine-1-phosphate N-acetyltransferase (EC 2.3.1.157), encoded by 1328331.3.2521_5_4.peg.
- ATP + Ammonium + Undecaprenyl-diphospho-N-acetylmuramoyl-(N-acetylglucosamine)-L-alanyl-D-glutamyl-L-lysyl-D-alanyl-D-alanine -> ADP + proton + hydrogenphosphate + Undecaprenyl-diphospho-N-acetylmuramoyl-(N-acetylglucosamine)-L-alanyl-D-glutaminyl-L-lysyl-D-alanyl-D-alanine in the cytosol. glutamine synthetase (uaaAgld) (EC 6.3.1.2), encoded by L095_RS0102090.
- Glycerol 3-phosphate + fa6coa,Iso-C16:0 CoA Isohexadecanoyl-CoA <-> 1-hexadecanoyl-sn-glycerol 3-phosphate + Coenzyme A in the cytosol. Hexadecanoyl(palmitoyl)-glycerol-3-phosphate O-acyltransferase, encoded by (WP_001272785.1 or L095_RS0121605) or (L095_RS0119610 and L095_RS0100390).
- D-Glucosamine 1-phosphate <-> D-Glucosamine 6-phosphate in the cytosol. phosphoglucosamine mutase (EC 5.4.2.10), encoded by 1328331.3.4517_3.peg.
- Glycerol 3-phosphate + Stearoyl-CoA (n-C18:0CoA) -> 1-octadecanoyl-sn-glycerol 3-phosphate + Coenzyme A in the cytosol. Stearoyl-glycerol-3-phosphate O-acyltransferase, encoded by (L095_RS0121605 or WP_001272785.1) or (L095_RS0100390 and L095_RS0119610).
- Glycerol 3-phosphate + Tetradecanoyl-CoA (n-C14:0CoA) <-> 1-tetradecanoyl-sn-glycerol 3-phosphate + Coenzyme A in the cytosol. Tetradecanoyl-CoA(myristoyl)-glycerol-3-phosphate O-acyltransferase, encoded by (WP_001272785.1 or L095_RS0121605) or (L095_RS0100390 and L095_RS0119610).
- dTDP-4-dehydro-6-deoxy-alpha-D-glucose(2-) + L-glutamate -> 2-Oxoglutarate + dTDP-4-amino-4,6-dideoxy-D-galactose in the cytosol. dTDP-4-amino-4,6-dideoxy-D-glucose transaminase (EC 2.6.1.59), encoded by L095_RS0107720.
- Acetyl-CoA + dTDP-4-amino-4,6-dideoxy-D-galactose -> Coenzyme A + dTDP-4-acetamido-4,6-dideoxy-D-galactose + proton in the cytosol. dTDP-4-amino-4,6-dideoxy-D-glucose acetyltransferase (EC 2.3.1.210), encoded by L095_RS0107725.
- dTDP-4-dehydro-6-deoxy-alpha-D-glucose(2-) -> dTDP-4-dehydro-6-deoxy-L-mannose(2-) in the cytosol. DTDP-4-Dehydrorhamnose 3, 5-Epimerase (EC 5.1.3.13), no gene assigned.
- Myristoyllipoteichoic acid (n=24), linked, unsubstituted + 24 UDP-N-acetyl-alpha-D-glucosamine(2-) <-> 24 proton + Myristoyllipoteichoic acid (n=24), linked, N-acetyl-D-glucosamine + 24 UDP in the cytosol. myristoyl-lipoteichoic acid synthesis (n=24), linked, N-acetylglucosamine substituted (EC 2.7.8.-), encoded by L095_RS0107755.
- Palmitoyllipoteichoic acid (n=24), linked, unsubstituted + 24 UDP-N-acetyl-alpha-D-glucosamine(2-) <-> 24 proton + Palmitoyllipoteichoic acid (n=24), linked, N-acetyl-D-glucosamine + 24 UDP in the cytosol. palmitoyl-lipoteichoic acid synthesis (n=24), linked, N-acetylglucosamine substituted (EC 2.7.8.-), encoded by L095_RS0107755.
- Stearoyllipoteichoic acid (n=24), linked, unsubstituted + 24 UDP-N-acetyl-alpha-D-glucosamine(2-) <-> 24 proton + Stearoyllipoteichoic acid (n=24), linked, N-acetyl-D-glucosamine + 24 UDP in the cytosol. stearoyl-lipoteichoic acid synthesis (n=24), linked, N-acetylglucosamine substituted (EC 2.7.8.-), encoded by L095_RS0107755.
- Anteisopentadecanoyllipoteichoic acid (n=24), linked, unsubstituted + 24 UDP-N-acetyl-alpha-D-glucosamine(2-) <-> Anteisopentadecanoyllipoteichoic acid (n=24), linked, N-acetyl-D-glucosamine + 24 proton + 24 UDP in the cytosol. anteisopentadecanoyl-lipoteichoic acid synthesis (n=24), linked, N-acetylglucosamine substituted (EC 2.7.8.-), encoded by L095_RS0107755.
- Anteisoheptadecanoyllipoteichoic acid (n=24), linked, unsubstituted + 24 UDP-N-acetyl-alpha-D-glucosamine(2-) <-> Anteisoheptadecanoyllipoteichoic acid (n=24), linked, N-acetyl-D-glucosamine + 24 proton + 24 UDP in the cytosol. anteisoheptadecanoyl-lipoteichoic acid synthesis (n=24), linked, N-acetylglucosamine substituted (EC 2.7.8.-), encoded by L095_RS0107755.
- Isotetradecanoyllipoteichoic acid (n=24), linked, unsubstituted + 24 UDP-N-acetyl-alpha-D-glucosamine(2-) <-> 24 proton + Isotetradecanoyllipoteichoic acid (n=24), linked, N-acetyl-D-glucosamine + 24 UDP in the cytosol. isotetradecanoyl-lipoteichoic acid synthesis (n=24), linked, N-acetylglucosamine substituted (EC 2.7.8.-), encoded by L095_RS0107755.
- Isopentadecanoyllipoteichoic acid (n=24), linked, unsubstituted + 24 UDP-N-acetyl-alpha-D-glucosamine(2-) <-> 24 proton + Isopentadecanoyllipoteichoic acid (n=24), linked, N-acetyl-D-glucosamine + 24 UDP in the cytosol. isopentadecanoyl-lipoteichoic acid synthesis (n=24), linked, N-acetylglucosamine substituted (EC 2.7.8.-), encoded by L095_RS0107755.
- Isohexadecanoyllipoteichoic acid (n=24), linked, unsubstituted + 24 UDP-N-acetyl-alpha-D-glucosamine(2-) <-> 24 proton + Isohexadecanoyllipoteichoic acid (n=24), linked, N-acetyl-D-glucosamine + 24 UDP in the cytosol. isohexadecanoyl-lipoteichoic acid synthesis (n=24), linked, N-acetylglucosamine substituted (EC 2.7.8.-), encoded by L095_RS0107755.
- Isoheptadecanoyllipoteichoic acid (n=24), linked, unsubstituted + 24 UDP-N-acetyl-alpha-D-glucosamine(2-) <-> 24 proton + Isoheptadecanoyllipoteichoic acid (n=24), linked, N-acetyl-D-glucosamine + 24 UDP in the cytosol. isoheptadecanoyl-lipoteichoic acid synthesis (n=24), linked, N-acetylglucosamine substituted (EC 2.7.8.-), encoded by L095_RS0107755.
- proton + Nicotinamide adenine dinucleotide phosphate - reduced + UDP-N-acetyl-3-O-(1-carboxyvinyl)-D-glucosamine -> Nicotinamide adenine dinucleotide phosphate + UDP-N-acetylmuramate in the cytosol. UDP-N-acetylenolpyruvoylglucosamine reductase (EC 1.1.1.158), encoded by L095_RS0101725 or WP_000149794.1.
- L-alanine + ATP + UDP-N-acetylmuramate -> ADP + proton + hydrogenphosphate + UDP-N-acetylmuramoyl-L-alanine in the cytosol. UDP-N-acetylmuramoyl-L-alanine synthetase (EC 6.3.2.8), encoded by L095_RS0121755 or (WP_000919233.1 or WP_000167222.1).
- ATP + D-Glutamate + UDP-N-acetylmuramoyl-L-alanine -> ADP + proton + hydrogenphosphate + UDP-N-acetylmuramoyl-L-alanyl-D-glutamate in the cytosol. UDP-N-acetylmuramoyl-L-alanyl-D-glutamate synthetase (EC 6.3.2.9), encoded by L095_RS0121770.
- ATP + L-lysine + UDP-N-acetylmuramoyl-L-alanyl-D-glutamate <-> ADP + proton + hydrogenphosphate + UDP-N-acetylmuramoyl-L-alanyl-alpha-D-glutamyl-L-lysine in the cytosol. UDP-N-acetylmuramoyl-L-alanyl-D-glutamate:L-lysine ligase, encoded by WP_001528060.1 or L095_RS0103065.
- meso-2,6-Diaminoheptanedioate + ATP + UDP-N-acetylmuramoyl-L-alanyl-D-glutamate -> ADP + proton + hydrogenphosphate + UDP-N-acetylmuramoyl-L-alanyl-D-gamma-glutamyl-meso-2,6-diaminopimelate in the cytosol. UDP-N-acetylmuramoyl-L-alanyl-D-glutamyl-meso-2,6-diaminopimelate synthetase (EC 6.3.2.13), encoded by L095_RS0121785.
- D-Alanyl-D-alanine + ATP + UDP-N-acetylmuramoyl-L-alanyl-D-gamma-glutamyl-meso-2,6-diaminopimelate -> ADP + proton + hydrogenphosphate + UDP-N-acetylmuramoyl-L-alanyl-D-glutamyl-meso-2,6-diaminopimeloyl-D-alanyl-D-alanine in the cytosol. UDP-N-acetylmuramoyl-L-alanyl-D-glutamyl-meso-2,6-diaminopimeloyl-D-alanyl-D-alanine synthetase (EC 6.3.2.15), no gene assigned.
- Undecaprenyl phosphate + UDP-N-acetylmuramoyl-L-alanyl-D-glutamyl-meso-2,6-diaminopimeloyl-D-alanyl-D-alanine -> Undecaprenyl-diphospho-N-acetylmuramoyl-L-alanyl-D-glutamyl-meso-2,6-diaminopimeloyl-D-alanyl-D-alanine + UMP in the cytosol. phospho-N-acetylmuramoyl-pentapeptide-transferase (meso-2,6-diaminopimelate) (EC 2.7.8.13), encoded by WP_000964138.1 or L095_RS0121775.
- UDP-N-acetyl-alpha-D-glucosamine(2-) + Undecaprenyl-diphospho-N-acetylmuramoyl-L-alanyl-D-glutamyl-meso-2,6-diaminopimeloyl-D-alanyl-D-alanine -> proton + Undecaprenyl-diphospho-N-acetylmuramoyl-(N-acetylglucosamine)-L-ala-D-glu-meso-2,6-diaminopimeloyl-D-ala-D-ala + UDP in the cytosol. UDP-N-acetylglucosamine-N-acetylmuramyl-(pentapeptide)pyrophosphoryl-undecaprenol N-acetylglucosamine transferase (EC 2.4.1.227), encoded by L095_RS0121760 or WP_000016613.1.
- ATP + Ammonium + Undecaprenyl-diphospho-N-acetylmuramoyl-(N-acetylglucosamine)-L-ala-D-glu-meso-2,6-diaminopimeloyl-D-ala-D-ala -> ADP + proton + hydrogenphosphate + Undecaprenyl-diphospho-N-acetylmuramoyl-(N-acetylglucosamine)-L-alanyl-D-glutaminyl-meso-2,6-diaminopimeloyl-D-alanyl-D-alanine in the cytosol. glutamine synthetase (uaagmda) (EC 6.3.1.2), encoded by L095_RS0102090.
- Peptidoglycan polymer (n-1 subunits) + proton + Undecaprenyl-diphospho-N-acetylmuramoyl-(N-acetylglucosamine)-L-ala-D-glu-meso-2,6-diaminopimeloyl-D-ala-D-ala -> Peptidoglycan polymer (n subunits) + Carbon dioxide + Undecaprenyl diphosphate in the cytosol. Peptidoglycan subunit synthesis, encoded by L095_RS0110830 or L095_RS0116895.
- Water + Undecaprenyl diphosphate -> proton + hydrogenphosphate + Undecaprenyl phosphate in the cytosol. undecaprenyl-diphosphatase (EC 3.6.1.27), encoded by WP_001281933.1 or WP_001531378.1 or L095_RS0100380.
- UDP-N-acetyl-alpha-D-glucosamine(2-) + Undecaprenyl phosphate -> UMP + Undecaprenyl diphospho N-acetyl-glucosamine in the cytosol. UDP-N-acetylglucosamine:undecaprenylphosphate N-acetylglucosamine -1-phosphate transferase (EC 2.7.8.33), encoded by L095_RS0107755.
- UDP-N-acetylmuramoyl-L-alanyl-gamma-D-glutamyl-L-lysyl-D-alanyl-D-alanine + Undecaprenyl phosphate -> Undecaprenyl-diphospho-N-acetylmuramoyl-L-alanyl-gamma-D-glutamyl-L-lysyl-D-alanyl-D-alanine + UMP in the cytosol. phospho-N-acetylmuramoyl-pentapeptide-transferase (gamma-glutamate) (EC 2.7.8.13), encoded by WP_000964138.1 or L095_RS0121775.
- Undecaprenyl-diphospho-N-acetylmuramoyl-L-alanyl-gamma-D-glutamyl-L-lysyl-D-alanyl-D-alanine + UDP-N-acetyl-alpha-D-glucosamine(2-) -> proton + Undecaprenyl-diphospho-N-acetylmuramoyl-(N-acetylglucosamine)-L-alanyl-gamma-D-glutamyl-L-lysyl-D-alanyl-D-alanine + UDP in the cytosol. UDP-N-acetylglucosamine-N-acetylmuramyl-(pentapeptide)pyrophosphoryl-undecaprenol N-acetylglucosamine transferase (EC 2.4.1.227), encoded by WP_000016613.1 or L095_RS0121760.
- ATP + Ammonium + Undecaprenyl-diphospho-N-acetylmuramoyl-(N-acetylglucosamine)-L-alanyl-gamma-D-glutamyl-L-lysyl-D-alanyl-D-alanine -> ADP + proton + hydrogenphosphate + Undecaprenyl-diphospho-N-acetylmuramoyl-(N-acetylglucosamine)-L-alanyl-D-isoglutaminyl-L-lysyl-D-alanyl-D-alanine in the cytosol. glutamine synthetase (uaaGgla) (EC 6.3.1.2), encoded by L095_RS0102090.
- Farnesyl diphosphate + 8 Isopentenyl diphosphate -> 8 Diphosphate + Undecaprenyl diphosphate in the cytosol. Undecaprenyl diphosphate synthase (EC 2.5.1.31), encoded by L095_RS0110955.
- 2-Octaprenyl-6-methoxy-1,4-benzoquinone + S-Adenosyl-L-methionine -> 2-Octaprenyl-3-methyl-6-methoxy-1,4-benzoquinone + S-Adenosyl-L-homocysteine + proton in the cytosol. URFGTT (EC 2.1.1.-), encoded by 1328331.3.1516_13.peg.

Genes: L095_RS0107755, WP_001528060.1, L095_RS0103065, L095_RS0121775, WP_000964138.1, WP_000769990.1, L095_RS0112135, L095_RS0112130, L095_RS0119375, WP_000423763.1, L095_RS0116970, L095_RS0117830, 1328331.3.2521_5_4.peg, L095_RS0102090, WP_001272785.1, L095_RS0121605, L095_RS0119610, L095_RS0100390, L095_RS0110830, L095_RS0116895, 1328331.3.4517_3.peg, L095_RS0107725, L095_RS0107720, L095_RS0121785, WP_000016613.1, L095_RS0121760, L095_RS0121770, L095_RS0121755, WP_000919233.1, WP_000167222.1, L095_RS0101725, WP_000149794.1, WP_001281933.1, WP_001531378.1, L095_RS0100380, L095_RS0110955, 1328331.3.1516_13.peg